CoA synthesis in Streptococcus pneumoniae R6M2 PG
Subsystem of AGORA2 Streptococcus pneumoniae R6M2 PG, a genome-scale metabolic model of Streptococcus pneumoniae R6M2 PG, version 2.01. It holds 9 reactions and 9 genes.

1. acyl-carrier protein synthase (ACPS1), EC 2.7.8.7
   apoprotein + CoA → acyl carrier protein + H+ + adenosine 3,5-bismonophosphate(4-)  (cytosol)
   Genes: KQY_RS0100925
   MetaNetX MNXR81542

2. 2 dehydropantoate 2 reductase (DPRr), EC 1.1.1.169
   2-Dehydropantoate + H+ + NADPH ⇌ NADP+ + (R)-Pantoate  (cytosol)
   Genes: KQY_RS0106405
   MetaNetX MNXR1788

3. Pantothenate Kinase (PNTK), EC 2.7.1.33
   ATP + (R)-Pantothenate → D-4-Phosphopantothenate + ADP + H+  (cytosol)
   Genes: 1089300.3.206_7.peg
   Rhea 16376; KEGG R03018; MetaNetX MNXR103050

4. Phosphopantothenate-Cysteine Ligase (PPNCL3), EC 6.3.2.-, 6.3.2.5
   D-4-Phosphopantothenate + ATP + L-cysteine → N-((R)-4-Phosphopantothenoyl)-L-cysteine + AMP + H+ + Diphosphate  (cytosol)
   Genes: KQY_RS0105125
   Rhea 25159; KEGG R04230; MetaNetX MNXR103120

5. Phosphopantothenoylcysteine Decarboxylase (PPCDC), EC 4.1.1.36
   N-((R)-4-Phosphopantothenoyl)-L-cysteine + H+ → CO2 + Pantetheine 4-phosphate  (cytosol)
   Genes: 1089300.3.981.peg
   Rhea 16796; KEGG R03269; MetaNetX MNXR103098

6. Phosphopantetheine Adenylyltransferase (Ec 2.7.7.3) (PTPAT)
   ATP + H+ + Pantetheine 4-phosphate → Dephospho-CoA + Diphosphate  (cytosol)
   Genes: 1089300.3.1439_15.peg or 1089300.3.1440_15.peg
   MetaNetX MNXR4514

7. Dephospho Coenzyme A Kinase (DPCOAK), EC 2.7.1.24
   ATP + Dephospho-CoA → ADP + CoA + H+  (cytosol)
   Genes: 1089300.3.1026_12.peg
   Rhea 18248; KEGG R00130; MetaNetX MNXR97762

8. ATP:Pantothenate 4-Phosphotransferase (r0578), EC 2.7.1.33
   ATP + pantetheine ⇌ ADP + H+ + Pantetheine 4-phosphate  (cytosol)
   Genes: 1089300.3.206_7.peg
   MetaNetX MNXR5843

9. (R)-4-Phosphopantothenate:L-Cysteine Ligase Ec:6.3.2.5 (r0671)
   D-4-Phosphopantothenate + CTP + L-cysteine → N-((R)-4-Phosphopantothenoyl)-L-cysteine + CMP + H+ + Diphosphate  (cytosol)
   Genes: 1089300.3.982.peg
   MetaNetX MNXR4400

Genes: KQY_RS0100925, 1089300.3.1026_12.peg, KQY_RS0106405, 1089300.3.206_7.peg, 1089300.3.981.peg, KQY_RS0105125, 1089300.3.1439_15.peg, 1089300.3.1440_15.peg, 1089300.3.982.peg